One subsystem of AGORA2 Salmonella enterica subsp enterica serovar Enteritidis str CDC 2010K 1444, a genome-scale metabolic model of Salmonella enterica subsp enterica serovar Enteritidis str CDC 2010K 1444, version 2.01: 13 reactions and 12 genes.

- 5-amino-1-(5-phospho-D-ribosyl)imidazole-4-carboxylate + proton => 5-amino-1-(5-phospho-D-ribosyl)imidazole + Carbon dioxide in the cytosol. 5aizc decarboxylase (EC 4.1.1.21), encoded by (SEEE1444_RS30705 and SEEE1444_RS30710) or SEEE1444_RS30705 or SEEE1444_RS30710. MetaNetX MNXR81638.
- Adenosine + Water + proton => Inosine + Ammonium in the cytosol. Adenosine Deaminase (EC 3.5.4.4), encoded by SEEE1444_RS34850. Rhea 24411; KEGG R01560; MetaNetX MNXR95432.
- Inosine + hydrogenphosphate <=> Hypoxanthine + alpha-D-Ribose 1-phosphate in the cytosol. Purine-Nucleoside Phosphorylase (Inosine) (EC 2.4.2.1, 2.4.2.15), encoded by SEEE1444_RS42545 or SEEE1444_RS32425. Rhea 27649; KEGG R01863; MetaNetX MNXR103347.
- Deoxyinosine + hydrogenphosphate <=> 2-Deoxy-D-ribose 1-phosphate + Hypoxanthine in the cytosol. Purine-Nucleoside Phosphorylase (Deoxyinosine) (EC 2.4.2.1, 2.4.2.4), encoded by SEEE1444_RS42545 or SEEE1444_RS32425. Rhea 27753; KEGG R02748; MetaNetX MNXR103348.
- 2-deoxyadenosine + hydrogenphosphate <=> 2-Deoxy-D-ribose 1-phosphate + Adenine in the cytosol. Purine-Nucleoside Phosphorylase (Deoxyadenosine) (EC 2.4.2.1), encoded by SEEE1444_RS42545 or SEEE1444_RS32425. Rhea 27745; KEGG R02557; MetaNetX MNXR103344.
- Deoxyguanosine + hydrogenphosphate <=> 2-Deoxy-D-ribose 1-phosphate + Guanine in the cytosol. Purine-Nucleoside Phosphorylase (Deoxyguanosine) (EC 2.4.2.1, 2.4.2.4), encoded by SEEE1444_RS42545 or SEEE1444_RS32425. Rhea 27741; KEGG R01969; MetaNetX MNXR103346.
- Guanosine + hydrogenphosphate <=> Guanine + alpha-D-Ribose 1-phosphate in the cytosol. Purine-Nucleoside Phosphorylase (Guanosine) (EC 2.4.2.1, 2.4.2.15), encoded by SEEE1444_RS42545 or SEEE1444_RS32425. Rhea 13236; KEGG R02147; MetaNetX MNXR103345.
- Adenosine + Water => Adenine + D-ribose in the cytosol. adenosine hydrolase (EC 3.2.2.8), encoded by SEEE1444_RS42930. MetaNetX MNXR68287.
- Allantoin + Water => allantoate + proton in the cytosol. allantoinase (EC 3.5.2.5), encoded by SEEE1444_RS30655. MetaNetX MNXR81659.
- Water + IMP => Inosine + hydrogenphosphate in the cytosol. 5-Nucleotidase (IMP) (EC 3.1.3.5, 3.1.3.99), encoded by SEEE1444_RS42835 or SEEE1444_RS26490. Rhea 27721; KEGG R01126; MetaNetX MNXR102030.
- Nicotinamide adenine dinucleotide + (-)-Ureidoglycolate => proton + Nicotinamide adenine dinucleotide - reduced + Oxalureate in the cytosol. ureidoglycolate dehydrogenase (EC 1.1.1.154), encoded by SEEE1444_RS30680. MetaNetX MNXR5296.
- Nicotinamide adenine dinucleotide phosphate + (-)-Ureidoglycolate <=> proton + Nicotinamide adenine dinucleotide phosphate - reduced + Oxalureate in the cytosol. (S)-urdglyc[c]:nad[c]P+ oxidoreductase (EC 1.1.1.154), encoded by SEEE1444_RS30680. MetaNetX MNXR6856.
- 5-Phospho-alpha-D-ribose 1-diphosphate + Xanthine => Diphosphate + Xanthosine 5-phosphate in the cytosol. xanthine phosphoribosyltransferase (EC 2.4.2.22, 2.4.2.8), encoded by SEEE1444_RS27660 or SEEE1444_RS29635. KEGG R02142; MetaNetX MNXR105243.

Subsystem: Purine catabolism